One subsystem of AGORA2 Streptococcus pasteurianus 651 SPAS 0 477 18720, a genome-scale metabolic model of Streptococcus pasteurianus 651 SPAS 0 477 18720, version 2.01: 12 reactions and 6 genes.

reaction | equation | compartment | EC | gene rule | PMID
aconitase (half-reaction A, Citrate hydro-lyase) | Citrate <=> cis-Aconitate + H2O | cytosol | 4.2.1.3 | unknown gene and ADI20_RS08480 | -
aconitase (half-reaction B, Isocitrate hydro-lyase) | cis-Aconitate + H2O <=> Isocitrate | cytosol | 4.2.1.3 | unknown gene and ADI20_RS08480 | -
isocitrate dehydrogenase NAD | Isocitrate + NAD+ <=> 2-Oxoglutarate + CO2 + NADH | cytosol | 1.1.1.41 | - | -
isocitrate dehydrogenase (NADP) | Isocitrate + NADP+ <=> 2-Oxoglutarate + CO2 + NADPH | cytosol | 1.1.1.42 | - | -
malic enzyme (NAD) | L-malate + NAD+ => CO2 + NADH + Pyruvate | cytosol | 1.1.1.38 | ADI20_RS02070 or ADI20_RS09680 | -
Oxaloacetate synthase, reversible | Citrate + CoA + H+ <=> Acetyl-CoA + H2O + Oxaloacetate | cytosol | 2.3.3.1, 2.3.3.3, 4.1.3.7 | ADI20_RS08485 | -
phosphoenolpyruvate carboxykinase | ATP + Oxaloacetate => ADP + CO2 + Phosphoenolpyruvate | cytosol | 4.1.1.49 | ADI20_RS07060 | -
fumarate reductase | Fumarate + Menaquinol 8 => Menaquinone 8 + Succinate | cytosol | 1.3.99.1 | unknown genes and ADI20_RS07385 | -
succinate dehydrogenase | FAD + Succinate <=> FADH2 + Fumarate | cytosol | 1.3.5.2 | ADI20_RS07385 | -
fumarate reductase | 2-Demethylmenaquinol 8 + Fumarate => 2-Demethylmenaquinone 8 + Succinate | cytosol | 1.3.99.1 | unknown genes and ADI20_RS07385 and unknown genes | -
succinate dehydrogenase (irreversible) | Ubiquinone-8 + Succinate => Fumarate + Ubiquinol-8 | cytosol | 1.3.5.2 | unknown genes and ADI20_RS07385 | -
fumarate reductase | Fumarate + Ubiquinol-8 => Ubiquinone-8 + Succinate | cytosol | 1.3.99.1 | - | -

Genes: ADI20_RS08480, ADI20_RS07385, ADI20_RS02070, ADI20_RS09680, ADI20_RS08485, ADI20_RS07060

Subsystem: Citric acid cycle